# Degradation of aromatic compounds - Oncorhynchus kisutch (coho salmon)
KEGG pathway oki01220
Organism: Oncorhynchus kisutch (coho salmon) (Eukaryotes > Animals > Fishes > other Teleostei)
Genes are placed on KEGG's reference pathway by orthology. The organism may not use every step.
Class: Pathway map

Reactions:
* epsilon-Caprolactone => 6-Hydroxyhexanoic acid. epsilon-Caprolactone + H2O <=> 6-Hydroxyhexanoic acid (R03751, EC 3.1.1.17). Catalysed by gluconolactonase: rgn (109885418), 116359768.
* 6-Hydroxyhexanoic acid => Adipate semialdehyde. 6-Hydroxyhexanoic acid + NADP+ <=> Adipate semialdehyde + NADPH + H+ (R05231, EC 1.1.1.2). Catalysed by alcohol dehydrogenase (NADP+): akr1a1a (109895995), 109898113, 109902819.
* 1-Hydroxymethylnaphthalene => 1-Naphthaldehyde. 1-Hydroxymethylnaphthalene + NAD+ <=> 1-Naphthaldehyde + NADH + H+ (R06917, EC 1.1.1.1). Catalysed by S-(hydroxymethyl)glutathione dehydrogenase / alcohol dehydrogenase: 109864832, 109894409.
* (2-Naphthyl)methanol => 2-Naphthaldehyde. (2-Naphthyl)methanol + NAD+ <=> 2-Naphthaldehyde + NADH + H+ (R06927, EC 1.1.1.1). Catalysed by S-(hydroxymethyl)glutathione dehydrogenase / alcohol dehydrogenase: 109864832, 109894409.
